Automatically generated from KEGG database (eljungqvist/eciGEL): Amino sugar and nucleotide sugar metabolism
Organism: an organism or community that the file does not name
19 reactions and 12 genes.

reaction | equation | compartment | EC | gene rule | PMID
UDP-glucuronate 4-epimerase | UDP-glucuronate <=> UDP-D-galacturonate | cytosol | 5.1.3.6 | IB49_09140 | -
UDP-L-arabinose 4-epimerase | UDP-L-arabinose <=> UDP-D-xylose | cytosol | 5.1.3.5 | IB49_09080 | -
N-Acetyl-D-glucosamine-6-phosphate amidohydrolase | H2O + N-Acetyl-D-glucosamine 6-phosphate => Acetate + H+ + D-Glucosamine 6-phosphate | cytosol | 3.5.1.25 | IB49_03170 | -
D-glucosamine-6-phosphate aminohydrolase (ketol isomerizing); | H2O + D-Glucosamine 6-phosphate <=> Ammonia + D-Fructose 6-phosphate | cytosol | 3.5.99.6 | IB49_03165 | -
D-Glucosamine 1-phosphate 1,6-phosphomutase; | alpha-D-Glucosamine 1-phosphate <=> H+ + D-Glucosamine 6-phosphate | cytosol | 5.4.2.10 | IB49_11115 | -
ATP:N-acyl-D-mannosamine 6-phosphotransferase | ATP + N-Acetyl-D-mannosamine => ADP + H+ + N-Acetyl-D-mannosamine 6-phosphate | cytosol | 2.7.1.60 | IB49_04020 | -
Acetyl-CoA:D-glucosamine-1-phosphate N-acetyltransferase | Acetyl-CoA + alpha-D-Glucosamine 1-phosphate => CoA + H+ + N-Acetyl-alpha-D-glucosamine 1-phosphate | cytosol | 2.3.1.157 | IB49_10420 | -
UTP:N-acetyl-alpha-D-glucosamine-1-phosphate uridylyltransferase | UTP + H+ + N-Acetyl-alpha-D-glucosamine 1-phosphate <=> Diphosphate + UDP-N-acetyl-alpha-D-glucosamine | cytosol | 2.7.7.23 | IB49_10420 | -
UDP-N-acetyl-D-glucosamine 4-epimerase | UDP-N-acetyl-alpha-D-glucosamine <=> UDP-N-acetyl-D-galactosamine | cytosol | 5.1.3.2, 5.1.3.7 | IB49_09140 | -
rxn04703 | H2O + 2 NAD+ + UDP-N-acetyl-D-galactosamine => 2 NADH + 2 H+ + UDP-N-acetyl-D-galactosaminuronic acid | cytosol | 1.1.1.- | IB49_07990 | -
UDP-N-acetyl-D-glucosamine 2-epimerase | UDP-N-acetyl-alpha-D-glucosamine <=> UDP-N-acetyl-D-mannosamine | cytosol | 5.1.3.14 | IB49_07975 | -
UDP-N-acetyl-alpha-D-mannosamine:NAD+ 6-oxidoreductase | H2O + 2 NAD+ + UDP-N-acetyl-D-mannosamine => 2 NADH + 2 H+ + UDP-N-acetyl-D-mannosaminouronate | cytosol | 1.1.1.336 | IB49_07990 | -
UDP-N-acetyl-D-glucosamine:NAD+ 6-oxidoreductase | H2O + 2 NAD+ + UDP-N-acetyl-alpha-D-glucosamine => 2 NADH + 3 H+ + UDP-N-acetyl-2-amino-2-deoxy-D-glucuronate | cytosol | 1.1.1.136 | IB49_07990 | -
UDP-N-acetyl-2-amino-2-deoxy-alpha-D-glucuronate:NAD+ 3-oxidoreductase | NAD+ + UDP-N-acetyl-2-amino-2-deoxy-D-glucuronate <=> NADH + H+ + UDP-2-acetamido-2-deoxy-alpha-D-ribo-hex-3-uluronate | cytosol | 1.1.1.335 | IB49_07995 | -
rxn07474 | 2-Oxoglutarate + UDP-L-Ara4N => L-Glutamate + UDP-L-Ara4O | cytosol | 2.6.1.87 | IB49_08005 | -
(R)-lactate hydro-lyase (adding N-acetyl-D-glucosamine 6-phosphate; N-acetylmuramate 6-phosphate-forming) | (R)-Lactate + N-Acetyl-D-glucosamine 6-phosphate <=> H2O + N-Acetylmuramic acid 6-phosphate | cytosol | 4.2.1.126 | IB49_01795 | -
2,3-diacetamido-2,3-dideoxy-alpha-D-glucuronate 2-epimerase | UDP-2,3-diacetamido-2,3-dideoxy-alpha-D-glucuronate <=> UDP-2,3-diacetamido-2,3-dideoxy-alpha-D-mannuronate | cytosol | 5.1.3.23 | IB49_07975 | -
UDP-2-acetamido-3-amino-2,3-dideoxy-alpha-D-glucuronate:2-oxoglutarate aminotransferase | 2-Oxoglutarate + UDP-2-acetamido-3-amino-2,3-dideoxy-alpha-D-glucuronate => L-Glutamate + UDP-2-acetamido-2-deoxy-alpha-D-ribo-hex-3-uluronate | cytosol | 2.6.1.98 | IB49_08005 | -
GDP-4-amino-4,6-dideoxy-alpha-D-mannose:2-oxoglutarate aminotransferase | 2-Oxoglutarate + GDP-4-amino-4,6-dideoxy-alpha-D-mannose => L-Glutamate + GDP-4-dehydro-6-deoxy-D-mannose | cytosol | 2.6.1.102 | IB49_08005 | -